One subsystem of allOutput (diCenzo-GC/S_meliloti_pSymA_swapping), a genome-scale metabolic model of an organism or community that the file does not name: 226 reactions and 434 genes (part 1 of 3).
The model file names no subsystems; reactions are grouped by the subsystem or pathway that their identifiers have in BiGG, VMH, KEGG or MetaCyc, so a group may be only a fragment of its pathway.

reaction | equation | compartment | EC | gene rule | PMID
L-Glutamate-ABC transport | L-Glutamate [extracellular space] + H2O [cytosol] + ATP [cytosol] → H+ [cytosol] + Phosphate [cytosol] + ADP [cytosol] + L-Glutamate [cytosol] | several | 3.6.3.21 | Annotation_Ak83.CDS.12096 and Annotation_Ak83.CDS.12098 and Annotation_Ak83.CDS.12099 and Annotation_Ak83.CDS.12097 | -
L-Aspartate-ABC transport | H2O [cytosol] + ATP [cytosol] + L-Aspartate [extracellular space] → H+ [cytosol] + Phosphate [cytosol] + ADP [cytosol] + L-Aspartate [cytosol] | several | 3.6.3.21 | Annotation_Ak83.CDS.12096 and Annotation_Ak83.CDS.12098 and Annotation_Ak83.CDS.12099 and Annotation_Ak83.CDS.12097 | - Closed in the default model.
L-aspartate transport inout via proton symport (2 H) | 2 H+ [extracellular space] + L-Aspartate [extracellular space] ⇌ 2 H+ [cytosol] + L-Aspartate [cytosol] | several | - | Annotation_Ak83.CDS.9699 | -
L-Leucine-ABC transport | H2O [cytosol] + ATP [cytosol] + L-Leucine [extracellular space] → H+ [cytosol] + Phosphate [cytosol] + ADP [cytosol] + L-Leucine [cytosol] | several | 3.6.3.22 | Annotation_Ak83.CDS.11448 or Annotation_Ak83.CDS.13334 or (Annotation_Ak83.CDS.9743 or Annotation_Ak83.CDS.13338 or Annotation_Ak83.CDS.13839) or (Annotation_Ak83.CDS.13442 or Annotation_Ak83.CDS.9745 or Annotation_Ak83.CDS.13336 or Annotation_Ak83.CDS.13837) or (Annotation_Ak83.CDS.13337 or Annotation_Ak83.CDS.6847 or Annotation_Ak83.CDS.13441) or (Annotation_Ak83.CDS.9742 or Annotation_Ak83.CDS.13443 or Annotation_Ak83.CDS.11780 or Annotation_Ak83.CDS.13339) | -
Ferrichrome ABC transport | Ferrichrome [extracellular space] + H2O [cytosol] + ATP [cytosol] → H+ [cytosol] + Phosphate [cytosol] + ADP [cytosol] + Ferrichrome [cytosol] | several | - | Annotation_Ak83.CDS.14001 and Annotation_Ak83.CDS.14002 and Annotation_Ak83.CDS.14003 | -
Maltotriose transport via ABC system | H2O [cytosol] + ATP [cytosol] + Amylotriose [extracellular space] → H+ [cytosol] + Phosphate [cytosol] + ADP [cytosol] + Amylotriose [cytosol] | several | 3.6.3.18 | (Annotation_Ak83.CDS.9923 or Annotation_Ak83.CDS.9335 or Annotation_Ak83.CDS.9849) and (Annotation_Ak83.CDS.10495 or Annotation_Ak83.CDS.9921 or Annotation_Ak83.CDS.10157 or Annotation_Ak83.CDS.9336) and (Annotation_Ak83.CDS.10460 or Annotation_Ak83.CDS.9847 or Annotation_Ak83.CDS.9492 or Annotation_Ak83.CDS.9333 or Annotation_Ak83.CDS.10365 or Annotation_Ak83.CDS.13368 or Annotation_Ak83.CDS.10493 or Annotation_Ak83.CDS.9922) and (Annotation_Ak83.CDS.13367 or Annotation_Ak83.CDS.3209 or Annotation_Ak83.CDS.9924 or Annotation_Ak83.CDS.9334 or Annotation_Ak83.CDS.9850) | -
proline betaine transport in via ABC system | Stachydrine [extracellular space] + H2O [cytosol] + ATP [cytosol] → H+ [cytosol] + Phosphate [cytosol] + ADP [cytosol] + Stachydrine [cytosol] | several | - | (Annotation_Ak83.CDS.13563 and Annotation_Ak83.CDS.13564 and Annotation_Ak83.CDS.13565) or (Annotation_Ak83.CDS.13043 and Annotation_Ak83.CDS.13044 and Annotation_Ak83.CDS.13045 and Annotation_Ak83.CDS.13046) | -
L-proline transport in via proton symport | H+ [extracellular space] + L-Proline [extracellular space] ⇌ H+ [cytosol] + L-Proline [cytosol] | several | - | Annotation_Ak83.CDS.8491 | -
EX_pro_L_e | L-Proline [extracellular space] ⇌ L-Proline [cytosol] | several | - | Annotation_Ak83.CDS.8491 | -
choline transport via ABC system (periplasm) | Choline [extracellular space] + H2O [cytosol] + ATP [cytosol] → H+ [cytosol] + Phosphate [cytosol] + ADP [cytosol] + Choline [cytosol] | several | - | Annotation_Ak83.CDS.13253 and Annotation_Ak83.CDS.13254 and Annotation_Ak83.CDS.13255 | -
D-galactose ABC transport | Galactose [extracellular space] + H2O [cytosol] + ATP [cytosol] → H+ [cytosol] + Phosphate [cytosol] + ADP [cytosol] + Galactose [cytosol] | several | - | (Annotation_Ak83.CDS.10011 and Annotation_Ak83.CDS.10010 and Annotation_Ak83.CDS.10009) or unknown gene | -
L-glutamine ABC transport | L-Glutamine [extracellular space] + H2O [cytosol] + ATP [cytosol] → H+ [cytosol] + Phosphate [cytosol] + ADP [cytosol] + L-Glutamine [cytosol] | several | 3.6.3.21, 7.4.2.1 | Annotation_Ak83.CDS.12099 and Annotation_Ak83.CDS.12098 and Annotation_Ak83.CDS.12097 and Annotation_Ak83.CDS.12096 | -
potassium transport in via proton symport (periplasm) | H+ [extracellular space] + K+ [extracellular space] ⇌ K+ [cytosol] + H+ [cytosol] | several | 2.A.37.-.- | (Annotation_Ak83.CDS.12347 and Annotation_Ak83.CDS.1227 and Annotation_Ak83.CDS.12081) or Annotation_Ak83.CDS.11356 or Annotation_Ak83.CDS.8774 | -
D-mannose transport via PEP:Pyr PTS (periplasm) | D-Mannose [extracellular space] + Phosphoenolpyruvate [cytosol] ⇌ Pyruvate [cytosol] + D-mannose-6-phosphate [cytosol] | several | - | Annotation_Ak83.CDS.14182 | -
L-methionine transport via diffusion (extracellular to periplasm) | L-Methionine [extracellular space] ⇌ L-Methionine [cytosol] | several | - | - | -
D-malate transport via proton symport (2 H) (periplasm) | D-Malate [extracellular space] + 2 H+ [extracellular space] ⇌ 2 H+ [cytosol] + D-Malate [cytosol] | several | - | Annotation_Ak83.CDS.9699 | -
L-asparagine ABC transport | L-Asparagine [extracellular space] + H2O [cytosol] + ATP [cytosol] → H+ [cytosol] + Phosphate [cytosol] + ADP [cytosol] + L-Asparagine [cytosol] | several | 3.6.3.21 | Annotation_Ak83.CDS.8022 and Annotation_Ak83.CDS.8021 and Annotation_Ak83.CDS.8020 and Annotation_Ak83.CDS.8019 and Annotation_Ak83.CDS.8018 | -
L-alanine ABC transport | L-Alanine [extracellular space] + H2O [cytosol] + ATP [cytosol] → H+ [cytosol] + Phosphate [cytosol] + ADP [cytosol] + L-Alanine [cytosol] | several | 3.6.3.22 | Annotation_Ak83.CDS.12099 and Annotation_Ak83.CDS.12098 and Annotation_Ak83.CDS.12097 and Annotation_Ak83.CDS.12096 | -
Methane transport via diffusion | Methane [extracellular space] ⇌ Methane [cytosol] | several | - | - | -
glycine reversible transport via sodium symport | Glycine [extracellular space] + Na+ [extracellular space] ⇌ Na+ [cytosol] + Glycine [cytosol] | several | - | Annotation_Ak83.CDS.12715 | -
D-trehalose ABC transport | TRHL [extracellular space] + H2O [cytosol] + ATP [cytosol] → H+ [cytosol] + Phosphate [cytosol] + ADP [cytosol] + TRHL [cytosol] | several | 3.6.3.18 | (Annotation_Ak83.CDS.9336 and Annotation_Ak83.CDS.9335 and Annotation_Ak83.CDS.9334 and Annotation_Ak83.CDS.9333) or (Annotation_Ak83.CDS.11205 and Annotation_Ak83.CDS.11206 and Annotation_Ak83.CDS.11207 and Annotation_Ak83.CDS.11209) | -
L-serine ABC transport | L-Serine [extracellular space] + H2O [cytosol] + ATP [cytosol] → H+ [cytosol] + Phosphate [cytosol] + ADP [cytosol] + L-Serine [cytosol] | several | 3.6.3.21 | Annotation_Ak83.CDS.12099 and Annotation_Ak83.CDS.12098 and Annotation_Ak83.CDS.12097 and Annotation_Ak83.CDS.12096 | -
transport of 4-hydroxybenzyl alcohol [extraorganism-cytosol](passive) | 4-Hydroxy-benzylalcohol [cytosol] → 4-Hydroxy-benzylalcohol [extracellular space] | several | - | - | -
Malonate transport via proton symport | Malonate [extracellular space] + 2 H+ [extracellular space] ⇌ 2 H+ [cytosol] + Malonate [cytosol] | several | - | Annotation_Ak83.CDS.7990 and Annotation_Ak83.CDS.7988 and Annotation_Ak83.CDS.7987 | -
5mta transport irreversible, extracellular | 5-Methylthioadenosine [cytosol] → 5-Methylthioadenosine [extracellular space] | several | - | unknown gene | -
M-inositol ABC transport | L-Inositol [extracellular space] + H2O [cytosol] + ATP [cytosol] → H+ [cytosol] + Phosphate [cytosol] + ADP [cytosol] + L-Inositol [cytosol] | several | - | Annotation_Ak83.CDS.9796 and Annotation_Ak83.CDS.9795 and Annotation_Ak83.CDS.9794 | -
Pyruvate ABC transport | Pyruvate [extracellular space] + H2O [cytosol] + ATP [cytosol] → H+ [cytosol] + Phosphate [cytosol] + ADP [cytosol] + Pyruvate [cytosol] | several | - | (Annotation_Ak83.CDS.10260 and Annotation_Ak83.CDS.2964 and Annotation_Ak83.CDS.10258) or (Annotation_Ak83.CDS.14163 and Annotation_Ak83.CDS.14162 and Annotation_Ak83.CDS.14161) | -
Acetic Acid transport via diffusion | Acetate [extracellular space] → Acetate [cytosol] | several | - | - | -
Formic Acid transport via diffusion | Formate [extracellular space] → Formate [cytosol] | several | - | - | -
formate dehydrogenase (quinone-8: 2 protons) | Ubiquinone-8 [cytosol] + 3 H+ [cytosol] + Formate [cytosol] → 2 H+ [extracellular space] + CO2 [cytosol] + Ubiquinol-8 [cytosol] | several | 1.2.2.1 | Annotation_Ak83.CDS.8076 and Annotation_Ak83.CDS.8075 and Annotation_Ak83.CDS.8074 and Annotation_Ak83.CDS.8073 | -
L-phenylalanine ABC transport | L-Phenylalanine [extracellular space] + H2O [cytosol] + ATP [cytosol] → H+ [cytosol] + Phosphate [cytosol] + ADP [cytosol] + L-Phenylalanine [cytosol] | several | - | Annotation_Ak83.CDS.12099 and Annotation_Ak83.CDS.12098 and Annotation_Ak83.CDS.12097 and Annotation_Ak83.CDS.12096 | -
L-tyrosine ABC transport | L-Tyrosine [extracellular space] + H2O [cytosol] + ATP [cytosol] → H+ [cytosol] + Phosphate [cytosol] + ADP [cytosol] + L-Tyrosine [cytosol] | several | - | Annotation_Ak83.CDS.12099 and Annotation_Ak83.CDS.12098 and Annotation_Ak83.CDS.12097 and Annotation_Ak83.CDS.12096 | -
Sucrose ABC transport | Sucrose [extracellular space] + H2O [cytosol] + ATP [cytosol] → H+ [cytosol] + Phosphate [cytosol] + Sucrose [cytosol] + ADP [cytosol] | several | - | (Annotation_Ak83.CDS.9336 and Annotation_Ak83.CDS.9335 and Annotation_Ak83.CDS.9334 and Annotation_Ak83.CDS.9333) or (Annotation_Ak83.CDS.11205 and Annotation_Ak83.CDS.11206 and Annotation_Ak83.CDS.11207 and Annotation_Ak83.CDS.11209) | -
D-fructose ABC transport | D-Fructose [extracellular space] + H2O [cytosol] + ATP [cytosol] → H+ [cytosol] + Phosphate [cytosol] + D-Fructose [cytosol] + ADP [cytosol] | several | - | Annotation_Ak83.CDS.10933 and Annotation_Ak83.CDS.10934 and Annotation_Ak83.CDS.10935 | -
L-cysteine ABC transport | L-Cysteine [extracellular space] + H2O [cytosol] + ATP [cytosol] → H+ [cytosol] + Phosphate [cytosol] + ADP [cytosol] + L-Cysteine [cytosol] | several | - | Annotation_Ak83.CDS.12099 and Annotation_Ak83.CDS.12098 and Annotation_Ak83.CDS.12097 and Annotation_Ak83.CDS.12096 | -
Glycerol ABC transport | Glycerol [extracellular space] + H2O [cytosol] + ATP [cytosol] → H+ [cytosol] + Phosphate [cytosol] + ADP [cytosol] + Glycerol [cytosol] | several | - | Annotation_Ak83.CDS.13882 and Annotation_Ak83.CDS.13881 and Annotation_Ak83.CDS.13880 and Annotation_Ak83.CDS.13879 and Annotation_Ak83.CDS.13878 and Annotation_Ak83.CDS.13877 | -
D-alanine:sodium symport | D-Alanine [extracellular space] + Na+ [extracellular space] → Na+ [cytosol] + D-Alanine [cytosol] | several | - | Annotation_Ak83.CDS.12715 | -
N-Acetyl-D-Glucosamine transport via diffusion | N-Acetyl-D-glucosamine [extracellular space] → N-Acetyl-D-glucosamine [cytosol] | several | - | - | -
Adenine transport via diffusion | Adenine [extracellular space] → Adenine [cytosol] | several | - | - | -
Acetoacetic Acid transport via diffusion | Acetoacetate [extracellular space] → Acetoacetate [cytosol] | several | - | - | -
Thymine transport via diffusion | Thymine [extracellular space] → Thymine [cytosol] | several | - | - | -
Agmatine ABC transport | Agmatine [extracellular space] + H2O [cytosol] + ATP [cytosol] → H+ [cytosol] + Phosphate [cytosol] + ADP [cytosol] + Agmatine [cytosol] | several | - | Annotation_Ak83.CDS.13053 and Annotation_Ak83.CDS.13054 and Annotation_Ak83.CDS.13055 and Annotation_Ak83.CDS.13056 | -
Glycogen transport via diffusion | Glycogen [extracellular space] → Glycogen [cytosol] | several | - | - | -
D-cellobiose ABC transport | CELB [extracellular space] + H2O [cytosol] + ATP [cytosol] → H+ [cytosol] + Phosphate [cytosol] + CELB [cytosol] + ADP [cytosol] | several | - | Annotation_Ak83.CDS.12708 and Annotation_Ak83.CDS.12709 and Annotation_Ak83.CDS.12710 and Annotation_Ak83.CDS.12711 | -
L-Lactic Acid transport via diffusion | L-Lactate [extracellular space] → L-Lactate [cytosol] | several | - | - | -
L-threonine ABC transport | L-Threonine [extracellular space] + H2O [cytosol] + ATP [cytosol] → H+ [cytosol] + Phosphate [cytosol] + ADP [cytosol] + L-Threonine [cytosol] | several | - | Annotation_Ak83.CDS.12099 and Annotation_Ak83.CDS.12098 and Annotation_Ak83.CDS.12097 and Annotation_Ak83.CDS.12096 | -
2-Aminoethanol transport via diffusion | Aminoethanol [extracellular space] → Aminoethanol [cytosol] | several | - | - | -
Adenosine transport via diffusion | Adenosine [extracellular space] → Adenosine [cytosol] | several | - | - | -
Thymidine transport via diffusion | Thymidine [extracellular space] → Thymidine [cytosol] | several | - | - | -
D-arabinose ABC transport | D-Arabinose [extracellular space] + H2O [cytosol] + ATP [cytosol] → H+ [cytosol] + Phosphate [cytosol] + ADP [cytosol] + D-Arabinose [cytosol] | several | - | Annotation_Ak83.CDS.7964 and Annotation_Ak83.CDS.7963 and Annotation_Ak83.CDS.7962 and Annotation_Ak83.CDS.7961 | -
D-glutamic acid transport via diffusion | D-Glutamate [extracellular space] → D-Glutamate [cytosol] | several | - | - | -
Methylamine transport via diffusion | Methanamine [extracellular space] → Methanamine [cytosol] | several | - | - | -
Protocatechuate ABC transport | Protocatechuate [extracellular space] + H2O [cytosol] + ATP [cytosol] → H+ [cytosol] + Phosphate [cytosol] + ADP [cytosol] + Protocatechuate [cytosol] | several | - | Annotation_Ak83.CDS.9741 and Annotation_Ak83.CDS.9742 and Annotation_Ak83.CDS.9743 and Annotation_Ak83.CDS.9744 and Annotation_Ak83.CDS.9745 | -
Guanine transport via diffusion | Guanine [extracellular space] → Guanine [cytosol] | several | - | - | -
Homoserine ABC transport | L-Homoserine [extracellular space] + H2O [cytosol] + ATP [cytosol] → H+ [cytosol] + Phosphate [cytosol] + ADP [cytosol] + L-Homoserine [cytosol] | several | - | Annotation_Ak83.CDS.10987 and unknown genes | -
Inosine transport via diffusion | Inosine [extracellular space] → Inosine [cytosol] | several | - | - | -
Uridine ABC transport | Uridine [extracellular space] + H2O [cytosol] + ATP [cytosol] → H+ [cytosol] + Phosphate [cytosol] + ADP [cytosol] + Uridine [cytosol] | several | - | Annotation_Ak83.CDS.13310 and Annotation_Ak83.CDS.13312 and Annotation_Ak83.CDS.13313 and Annotation_Ak83.CDS.13314 | -
L-citrulline ABC transport | Citrulline [extracellular space] + H2O [cytosol] + ATP [cytosol] → H+ [cytosol] + Phosphate [cytosol] + ADP [cytosol] + Citrulline [cytosol] | several | - | Annotation_Ak83.CDS.10502 and Annotation_Ak83.CDS.10501 and Annotation_Ak83.CDS.10500 and unknown gene | -
D-glucosamine ABC transport | GLUM [extracellular space] + H2O [cytosol] + ATP [cytosol] → H+ [cytosol] + Phosphate [cytosol] + ADP [cytosol] + GLUM [cytosol] | several | - | (Annotation_Ak83.CDS.10466 and Annotation_Ak83.CDS.10465 and Annotation_Ak83.CDS.10464 and Annotation_Ak83.CDS.10463) or (Annotation_Ak83.CDS.10460 and Annotation_Ak83.CDS.10457 and Annotation_Ak83.CDS.10456 and Annotation_Ak83.CDS.10455) or unknown gene | -
gamma-Amino Butyric Acid transport via diffusion | GABA [extracellular space] → GABA [cytosol] | several | - | - | -
Urate transport via diffusion | Urate [extracellular space] → Urate [cytosol] | several | - | - | -
Guanosine transport via diffusion | Guanosine [extracellular space] → Guanosine [cytosol] | several | - | - | -
Histamine transport via diffusion | Histamine [extracellular space] → Histamine [cytosol] | several | - | - | -
D-mannitol ABC transport | D-Mannitol [extracellular space] + H2O [cytosol] + ATP [cytosol] → H+ [cytosol] + Phosphate [cytosol] + ADP [cytosol] + D-Mannitol [cytosol] | several | - | Annotation_Ak83.CDS.13882 and Annotation_Ak83.CDS.13881 and Annotation_Ak83.CDS.13880 and Annotation_Ak83.CDS.13879 and Annotation_Ak83.CDS.13878 and Annotation_Ak83.CDS.13877 | -
D-aspartic acid transport via diffusion | D-Aspartate [extracellular space] → D-Aspartate [cytosol] | several | - | - | -
5-Aminovaleric acid transport via diffusion | 5-Aminopentanoate [extracellular space] → 5-Aminopentanoate [cytosol] | several | - | - | -
Cytidine transport via diffusion | Cytidine [extracellular space] → Cytidine [cytosol] | several | - | - | -
Tyramine transport via diffusion | Tyramine [extracellular space] → Tyramine [cytosol] | several | - | - | -
Formamide transport via diffusion | Formamide [extracellular space] → Formamide [cytosol] | several | - | - | -
D-raffinose ABC transport | Melitose [extracellular space] + H2O [cytosol] + ATP [cytosol] → H+ [cytosol] + Phosphate [cytosol] + ADP [cytosol] + Melitose [cytosol] | several | - | Annotation_Ak83.CDS.9660 and Annotation_Ak83.CDS.9659 and Annotation_Ak83.CDS.9658 and Annotation_Ak83.CDS.9657 | -
I-erythritol ABC transport | Phycite [extracellular space] + H2O [cytosol] + ATP [cytosol] → H+ [cytosol] + Phosphate [cytosol] + ADP [cytosol] + Phycite [cytosol] | several | - | Annotation_Ak83.CDS.13025 and Annotation_Ak83.CDS.13026 and Annotation_Ak83.CDS.13027 and Annotation_Ak83.CDS.13028 and Annotation_Ak83.CDS.13029 | -
N-Acetyl-D-mannosamine transport via diffusion | N-Acetyl-D-mannosamine [extracellular space] → N-Acetyl-D-mannosamine [cytosol] | several | - | - | -
D-lysine transport via diffusion | D-Lysine [extracellular space] → D-Lysine [cytosol] | several | - | - | -
D-sorbitol ABC transport | Sorbitol [extracellular space] + H2O [cytosol] + ATP [cytosol] → H+ [cytosol] + Phosphate [cytosol] + ADP [cytosol] + Sorbitol [cytosol] | several | - | Annotation_Ak83.CDS.13025 and Annotation_Ak83.CDS.13026 and Annotation_Ak83.CDS.13027 and Annotation_Ak83.CDS.13028 and Annotation_Ak83.CDS.13029 | -
D-tagatose ABC transport | D-Tagatose [extracellular space] + H2O [cytosol] + ATP [cytosol] → H+ [cytosol] + Phosphate [cytosol] + ADP [cytosol] + D-Tagatose [cytosol] | several | - | (Annotation_Ak83.CDS.8125 and Annotation_Ak83.CDS.8124 and Annotation_Ak83.CDS.8123 and Annotation_Ak83.CDS.8122) or (Annotation_Ak83.CDS.10237 and Annotation_Ak83.CDS.10236 and Annotation_Ak83.CDS.10235) | -
Ethylamine transport via diffusion | Ethylamine [extracellular space] → Ethylamine [cytosol] | several | - | - | -
Trigonelline ABC transport | Gynesine [extracellular space] + H2O [cytosol] + ATP [cytosol] → H+ [cytosol] + Phosphate [cytosol] + ADP [cytosol] + Gynesine [cytosol] | several | - | Annotation_Ak83.CDS.8944 and Annotation_Ak83.CDS.8943 and Annotation_Ak83.CDS.8942 and Annotation_Ak83.CDS.8941 | -
L-fucose ABC transport | L-Fucose [extracellular space] + H2O [cytosol] + ATP [cytosol] → H+ [cytosol] + Phosphate [cytosol] + ADP [cytosol] + L-Fucose [cytosol] | several | - | (Annotation_Ak83.CDS.14161 and Annotation_Ak83.CDS.14162 and Annotation_Ak83.CDS.14163) or (Annotation_Ak83.CDS.9223 and Annotation_Ak83.CDS.9222 and Annotation_Ak83.CDS.9221) or (Annotation_Ak83.CDS.7964 and Annotation_Ak83.CDS.7963 and Annotation_Ak83.CDS.7962 and Annotation_Ak83.CDS.7961) | -
(R)-3-hydroxybutyric acid transport via diffusion | (R)-3-Hydroxybutanoate [extracellular space] → (R)-3-Hydroxybutanoate [cytosol] | several | - | - | -
N-Acetyl-D-Galactosamine transport via diffusion | N-Acetyl-D-chondrosamine [extracellular space] → N-Acetyl-D-chondrosamine [cytosol] | several | - | - | -
trans-4-hydroxy-L-proline ABC transport | trans-4-Hydroxy-L-proline [extracellular space] + H2O [cytosol] + ATP [cytosol] → H+ [cytosol] + Phosphate [cytosol] + ADP [cytosol] + trans-4-Hydroxy-L-proline [cytosol] | several | - | Annotation_Ak83.CDS.9392 and Annotation_Ak83.CDS.9391 and Annotation_Ak83.CDS.9390 and Annotation_Ak83.CDS.9389 | -
Salicin ABC transport | Salicin [extracellular space] + H2O [cytosol] + ATP [cytosol] → H+ [cytosol] + Phosphate [cytosol] + Salicin [cytosol] + ADP [cytosol] | several | - | Annotation_Ak83.CDS.12708 and Annotation_Ak83.CDS.12709 and Annotation_Ak83.CDS.12710 and Annotation_Ak83.CDS.12711 | -
Stachyose transport via diffusion | Stachyose [extracellular space] → Stachyose [cytosol] | several | - | - | -
Dulcitol ABC transport | Dulcose [extracellular space] + H2O [cytosol] + ATP [cytosol] → H+ [cytosol] + Phosphate [cytosol] + ADP [cytosol] + Dulcose [cytosol] | several | - | (Annotation_Ak83.CDS.13299 and Annotation_Ak83.CDS.13298 and Annotation_Ak83.CDS.13297 and Annotation_Ak83.CDS.13296) or (Annotation_Ak83.CDS.10237 and Annotation_Ak83.CDS.10236 and Annotation_Ak83.CDS.10235) | -
Palatinose ABC transport | Palatinose [extracellular space] + H2O [cytosol] + ATP [cytosol] → H+ [cytosol] + Phosphate [cytosol] + ADP [cytosol] + Palatinose [cytosol] | several | - | Annotation_Ak83.CDS.9336 and Annotation_Ak83.CDS.9335 and Annotation_Ak83.CDS.9334 and Annotation_Ak83.CDS.9333 | -
Xanthosine transport via diffusion | Xanthosine [extracellular space] → Xanthosine [cytosol] | several | - | - | -
L-Pyroglutamic Acid transport via diffusion | 5-Oxoproline [extracellular space] → 5-Oxoproline [cytosol] | several | - | - | -
D-arabitol transport via diffusion | D-Lyxitol [extracellular space] → D-Lyxitol [cytosol] | several | - | - | -
D-galactosamine ABC transport | D-Chondrosamine [extracellular space] + H2O [cytosol] + ATP [cytosol] → H+ [cytosol] + Phosphate [cytosol] + ADP [cytosol] + D-Chondrosamine [cytosol] | several | - | (Annotation_Ak83.CDS.10466 and Annotation_Ak83.CDS.10465 and Annotation_Ak83.CDS.10464 and Annotation_Ak83.CDS.10463) or (Annotation_Ak83.CDS.10460 and Annotation_Ak83.CDS.10457 and Annotation_Ak83.CDS.10456 and Annotation_Ak83.CDS.10455) | -
6-Aminocaproic acid transport via diffusion | Epsilcapramine [extracellular space] → Epsilcapramine [cytosol] | several | - | - | -
cis-4-hydroxy-D-proline ABC transport | cis-4-Hydroxy-D-proline [extracellular space] + H2O [cytosol] + ATP [cytosol] → H+ [cytosol] + Phosphate [cytosol] + ADP [cytosol] + cis-4-Hydroxy-D-proline [cytosol] | several | - | Annotation_Ak83.CDS.9392 and Annotation_Ak83.CDS.9391 and Annotation_Ak83.CDS.9390 and Annotation_Ak83.CDS.9389 | -
Mannosamine transport via diffusion | D-Mannosamine [extracellular space] → D-Mannosamine [cytosol] | several | - | - | -
Methyl beta-D-galactopyranoside ABC transport | Methyl beta-D-galactoside [extracellular space] + H2O [cytosol] + ATP [cytosol] → H+ [cytosol] + Phosphate [cytosol] + ADP [cytosol] + Methyl beta-D-galactoside [cytosol] | several | - | Annotation_Ak83.CDS.10139 and Annotation_Ak83.CDS.10138 and Annotation_Ak83.CDS.10137 | -
Phenylethylamine transport via diffusion | Phenethylamine [extracellular space] → Phenethylamine [cytosol] | several | - | - | -
D-melibiose ABC transport | Melibiose [extracellular space] + H2O [cytosol] + ATP [cytosol] → H+ [cytosol] + Phosphate [cytosol] + ADP [cytosol] + Melibiose [cytosol] | several | - | Annotation_Ak83.CDS.9660 and Annotation_Ak83.CDS.9659 and Annotation_Ak83.CDS.9658 and Annotation_Ak83.CDS.9657 | -
Acetamide transport via diffusion | Acetamide [extracellular space] → Acetamide [cytosol] | several | - | - | -
Psicose ABC transport | D-Psicose [extracellular space] + H2O [cytosol] + ATP [cytosol] → H+ [cytosol] + Phosphate [cytosol] + ADP [cytosol] + D-Psicose [cytosol] | several | - | Annotation_Ak83.CDS.9188 and Annotation_Ak83.CDS.9187 and Annotation_Ak83.CDS.9186 and Annotation_Ak83.CDS.9185 | -
Biuret transport via diffusion | Biuret [extracellular space] → Biuret [cytosol] | several | - | - | -
Lactulose ABC transport | Lactulose [extracellular space] + H2O [cytosol] + ATP [cytosol] → H+ [cytosol] + Phosphate [cytosol] + ADP [cytosol] + Lactulose [cytosol] | several | - | Annotation_Ak83.CDS.10139 and Annotation_Ak83.CDS.10138 and Annotation_Ak83.CDS.10137 | -
Gentiobiose ABC transport | Gentiobiose [extracellular space] + H2O [cytosol] + ATP [cytosol] → H+ [cytosol] + Phosphate [cytosol] + Gentiobiose [cytosol] + ADP [cytosol] | several | - | Annotation_Ak83.CDS.12708 and Annotation_Ak83.CDS.12709 and Annotation_Ak83.CDS.12710 and Annotation_Ak83.CDS.12711 | -
Dextrin ABC transport | Dextrin [extracellular space] + H2O [cytosol] + ATP [cytosol] → H+ [cytosol] + Phosphate [cytosol] + ADP [cytosol] + Dextrin [cytosol] | several | - | Annotation_Ak83.CDS.14100 and Annotation_Ak83.CDS.14101 and Annotation_Ak83.CDS.14102 and Annotation_Ak83.CDS.14103 | -
Pectin transport via diffusion | Pectin [extracellular space] → Pectin [cytosol] | several | - | - | -
b-Methyl-D-Glucoside transport via diffusion | b-Methyl-D-Glucoside [extracellular space] → b-Methyl-D-Glucoside [cytosol] | several | - | - | -
Laminarin transport via diffusion | Laminarin [extracellular space] → Laminarin [cytosol] | several | - | - | -
Adonitol ABC transport | Ribitol [extracellular space] + H2O [cytosol] + ATP [cytosol] → H+ [cytosol] + Phosphate [cytosol] + ADP [cytosol] + Ribitol [cytosol] | several | - | Annotation_Ak83.CDS.13025 and Annotation_Ak83.CDS.13026 and Annotation_Ak83.CDS.13027 and Annotation_Ak83.CDS.13028 and Annotation_Ak83.CDS.13029 | -
L-arabitol ABC transport | L-Lyxitol [extracellular space] + H2O [cytosol] + ATP [cytosol] → H+ [cytosol] + Phosphate [cytosol] + ADP [cytosol] + L-Lyxitol [cytosol] | several | - | Annotation_Ak83.CDS.13025 and Annotation_Ak83.CDS.13026 and Annotation_Ak83.CDS.13027 and Annotation_Ak83.CDS.13028 and Annotation_Ak83.CDS.13029 | -
D-proline ABC transport | D-Proline [extracellular space] + H2O [cytosol] + ATP [cytosol] → H+ [cytosol] + Phosphate [cytosol] + ADP [cytosol] + D-Proline [cytosol] | several | - | Annotation_Ak83.CDS.9392 and Annotation_Ak83.CDS.9391 and Annotation_Ak83.CDS.9390 and Annotation_Ak83.CDS.9389 | -
L-Ectoine ABC transport | Ectoine [extracellular space] + H2O [cytosol] + ATP [cytosol] → H+ [cytosol] + Phosphate [cytosol] + ADP [cytosol] + Ectoine [cytosol] | several | - | Annotation_Ak83.CDS.9234 and Annotation_Ak83.CDS.9233 and Annotation_Ak83.CDS.9232 and Annotation_Ak83.CDS.9231 | -
Hydroxyectoine ABC transport | 5-Hydroxyectoine [extracellular space] + H2O [cytosol] + ATP [cytosol] → H+ [cytosol] + Phosphate [cytosol] + ADP [cytosol] + 5-Hydroxyectoine [cytosol] | several | - | Annotation_Ak83.CDS.9234 and Annotation_Ak83.CDS.9233 and Annotation_Ak83.CDS.9232 and Annotation_Ak83.CDS.9231 | -
L-rhamnose ABC transport | L-Rhamnose [extracellular space] + H2O [cytosol] + ATP [cytosol] → H+ [cytosol] + Phosphate [cytosol] + ADP [cytosol] + L-Rhamnose [cytosol] | several | - | Annotation_Ak83.CDS.11138 and Annotation_Ak83.CDS.11139 and Annotation_Ak83.CDS.11140 and Annotation_Ak83.CDS.11141 and Annotation_Ak83.CDS.11143 | -
2-aminoethylphosphonate ABC transport | Ciliatine [extracellular space] + H2O [cytosol] + ATP [cytosol] → H+ [cytosol] + Phosphate [cytosol] + ADP [cytosol] + Ciliatine [cytosol] | several | - | (Annotation_Ak83.CDS.10340 and Annotation_Ak83.CDS.10341 and Annotation_Ak83.CDS.10342 and Annotation_Ak83.CDS.10343) or unknown gene | -
N2 gas transport by diffusion | N2 [extracellular space] ⇌ N2 [cytosol] | several | - | - | -
cob(I)alamine transport by diffusion | Cbl [extracellular space] ⇌ Cbl [cytosol] | several | - | - | -
Homocitrate ABC transport | Homocitrate [extracellular space] + H2O [cytosol] + ATP [cytosol] → H+ [cytosol] + Phosphate [cytosol] + ADP [cytosol] + Homocitrate [cytosol] | several | - | unknown gene | -
H2 diffusion out | H2 [cytosol] → H2 [extracellular space] | several | - | - | -

Subsystem: Transport